A KEGG organism pathway
Organism: Burkholderia thailandensis 2002721643 (Prokaryotes > Bacteria > Betaproteobacteria > Burkholderia)
Genes are placed on KEGG's reference pathway by orthology. The organism may not use every step.

Genes
rnc (BG87_1628): ribonuclease III [K03685; EC 3.1.26.3]
BG87_1570: oligoribonuclease [K13288; EC 3.1.-.-]

Name of this pathway: Ribosome biogenesis in eukaryotes - Burkholderia thailandensis 2002721643
KEGG pathway bthl03008
Class: Genetic Information Processing > Translation
